Organism: Homo sapiens
Category: Metabolic

## Summary
A triglyceride (TG, triacylglycerol, TAG, or triacylglyceride) is an ester derived from glycerol and three fatty acids. Triglycerides are the main constituents of body fat in humans and other animals, as well as vegetable fat. They are also present in the blood to enable the bidirectional transference of adipose fat and blood glucose from the liver, and are a major component of human skin oils. (Wikipedia) De novo biosynthesis of triglycerides is also known as the phosphatidic acid pathway, and it is mainly associated with the liver and adipose tissue. All membrane-localized enzymes are coloured dark green in the image. First, dihydroxyacetone phosphate (or glycerone phosphate) from glycolysis is used by the cytosolic enzyme glycerol-3-phosphate dehydrogenase [NAD(+)] to synthesize sn-glycerol 3-phosphate. Second, the mitochondrial outer membrane enzyme glycerol-3-phosphate acyltransferase esterifies an acyl-group to the sn-1 position of sn-glycerol 3-phosphate to form 1-acyl-sn-glycerol 3-phosphate (lysophosphatidic acid or LPA). The next three steps are localized to the endoplasmic reticulum membrane. The enzyme 1-acyl-sn-glycerol-3-phosphate acyltransferase converts LPA into phosphatidic acid (1,2-diacyl-sn-glycerol 3-phosphate) by esterifying an acyl-group to the sn-2 position of the glycerol backbone. Next, magnesium-dependent phosphatidate phosphatase catalyzes the conversion of phosphatidic acid into diacylglycerol. Last, the enzyme diacylglycerol O-acyltransferase synthesizes triacylglycerol from diacylglycerol and a fatty acyl-CoA.

## Proteins
Glycerol-3-phosphate acyltransferase 1, mitochondrial (GPAM, Q9HCL2); Glycerol-3-phosphate dehydrogenase [NAD(+)], cytoplasmic (GPD1, P21695); 1-acyl-sn-glycerol-3-phosphate acyltransferase alpha (AGPAT1, Q99943); Diacylglycerol O-acyltransferase 1 (DGAT1, O75907); Phosphatidate phosphatase LPIN1 (LPIN1, Q14693)

## Metabolites
Coenzyme A; DG(24:0/18:1(11Z)/0:0); Dihydroxyacetone phosphate; Eicosatetraenoyl-CoA; Glycerol 3-phosphate; Hydrogen Ion; LPA(24:0/0:0); NAD; NADH; PA(24:0/18:1(11Z)); Phosphate; TG(24:0/18:1(11Z)/20:4(8Z,11Z,14Z,17Z)); Tetracosanoyl-CoA; Water; cis-Vaccenoyl-CoA

## Reactions
1. NADH + Dihydroxyacetone phosphate + Hydrogen Ion => NAD + Glycerol 3-phosphate; catalysed by Glycerol-3-phosphate dehydrogenase [NAD(+)], cytoplasmic (GPD1)
2. Tetracosanoyl-CoA + Glycerol 3-phosphate => Coenzyme A + LPA(24:0/0:0); catalysed by Glycerol-3-phosphate acyltransferase 1, mitochondrial (GPAM)
3. LPA(24:0/0:0) + cis-Vaccenoyl-CoA => Coenzyme A + PA(24:0/18:1(11Z)); catalysed by 1-acyl-sn-glycerol-3-phosphate acyltransferase alpha (AGPAT1)
4. PA(24:0/18:1(11Z)) + Water => DG(24:0/18:1(11Z)/0:0) + Phosphate; catalysed by Phosphatidate phosphatase LPIN1 (LPIN1)
5. DG(24:0/18:1(11Z)/0:0) + Eicosatetraenoyl-CoA => Coenzyme A + TG(24:0/18:1(11Z)/20:4(8Z,11Z,14Z,17Z)); catalysed by Diacylglycerol O-acyltransferase 1 (DGAT1)

## Linked pathways
Glycolysis via Dihydroxyacetone phosphate

## References
PMID 18238778, PMID 21873652, PMID 16214399, PMID 8944226, PMID 24549054, PMID 7772607, PMID 14702039, PMID 17974005

Pathway: De Novo Triacylglycerol Biosynthesis TG(24:0/18:1(11Z)/20:4(8Z,11Z,14Z,17Z)) (SMP0020278, PW021153)